AGORA2 Streptococcus sanguinis SK1056: Squalene and cholesterol synthesis
Organism: Streptococcus sanguinis SK1056
7 reactions and 16 genes.

1. (2E,6E)-farnesyl-diphosphate diphosphate-lyase(alpha-farnesene-forming)
   Farnesyl diphosphate <-> alpha-Farnesene + Diphosphate  (cytosol)
   Genes: HMPREF9393_RS01675 or WP_002920830.1

2. Hydroxymethylglutaryl CoA reductase (ir), EC 1.1.1.88
   2 H+ + Hydroxymethylglutaryl-CoA + 2 NADH -> CoA + (R)-mevalonate + 2 NAD+  (cytosol)
   Genes: HMPREF9393_RS10470

3. Mevalonate Kinase (ATP) Cytosol
   ATP + (R)-mevalonate -> (R)-5-phosphonatomevalonate(3-) + ADP + H+  (cytosol)
   Genes: (WP_002923140.1 or HMPREF9393_RS10450) or (WP_002922190.1 or HMPREF9393_RS06590)

4. Phosphomevalonate Kinase, Cytosol
   (R)-5-phosphonatomevalonate(3-) + ATP -> (R)-5-Diphosphomevalonate + ADP  (cytosol)
   Genes: HMPREF9393_RS10460 or WP_002923145.1

5. Diphosphomevalonate Decarboxylase, Cytosol
   (R)-5-Diphosphomevalonate + ATP -> ADP + CO2 + Isopentenyl diphosphate + phosphate  (cytosol)
   Genes: (HMPREF9393_RS10455 or WP_002923143.1) or (WP_002922482.1 or WP_002922480.1)

6. Isopentenyl-Diphosphate D-Isomerase, EC 5.3.3.2
   Isopentenyl diphosphate <-> Dimethylallyl diphosphate  (cytosol)
   Genes: HMPREF9393_RS10465

7. Hydroxymethylglutaryl CoA synthase, EC 2.3.3.10
   CoA + H+ + Hydroxymethylglutaryl-CoA <-> Acetoacetyl-CoA + Acetyl-CoA + H2O  (cytosol)
   Genes: HMPREF9393_RS10475 or WP_002923151.1